Path2Models BMID000000141916: Amino sugar and nucleotide sugar metabolism
Organism: Neisseria meningitidis serogroup A / serotype 4A (strain Z2491)
23 reactions and 29 genes.
The model assigns no subsystems; reactions are grouped by the KEGG pathway of their KEGG reaction, so a group may be only a fragment of its pathway. Arrows are two-way because the pipeline did not curate directions.

1. UTP:alpha-D-glucose-1-phosphate uridylyltransferase, EC 2.7.7.9
   H(+) + diphosphate(3-) + UDP-D-glucose(2-) <-> H(+) + UTP (3-) + alpha-D-glucose 1-phosphate(2-)  (intracellular)
   Genes: NMA0848 or MetaCyc_GI3Q_783_MONOMER

2. alpha-D-Glucose 1-phosphate 1,6-phosphomutase, EC 5.4.2.10, 5.4.2.2, 5.4.2.5, 5.4.2.6, 5.4.2.8
   alpha-D-glucose 6-phosphate(2-) <-> alpha-D-glucose 1-phosphate(2-)  (intracellular)
   Genes: NMA1001 or MetaCyc_GI3Q_926_MONOMER

3. UDP-glucose:alpha-D-galactose-1-phosphate uridylyltransferase, EC 2.7.7.12
   alpha-D-galactose 1-phosphate(2-) + UDP-D-glucose(2-) <-> alpha-D-glucose 1-phosphate(2-) + UDP-alpha-D-galactose  (intracellular)

4. UDP-glucose 4-epimerase, EC 5.1.3.2
   UDP-D-glucose(2-) <-> UDP-alpha-D-galactose  (intracellular)
   Genes: NMA0190 or NMA0203 or MetaCyc_GI3Q_185_MONOMER or MetaCyc_GI3Q_197_MONOMER

5. UTP:N-acetyl-alpha-D-glucosamine-1-phosphate uridylyltransferase, EC 2.7.7.23
   H(+) + diphosphate(3-) + UDP-N-acetyl-alpha-D-glucosamine(2-) <-> H(+) + UTP (3-) + N-acetyl-alpha-D-glucosamine 1-phosphate(2-)  (intracellular)
   Genes: NMA0284 or MetaCyc_GI3Q_276_MONOMER

6. Acetyl-CoA:D-glucosamine-1-phosphate N-acetyltransferase, EC 2.3.1.157
   H(+) + CoA + N-acetyl-alpha-D-glucosamine 1-phosphate(2-) <-> acetyl-CoA(4-) + alpha-D-glucosamine 1-phosphate(1-)  (intracellular)
   Genes: NMA0284

7. D-Glucosamine 1-phosphate 1,6-phosphomutase, EC 5.4.2.10, 5.4.2.2
   alpha-D-glucosamine 1-phosphate(1-) <-> 2-ammonio-2-deoxy-D-glucopyranose 6-phosphate(1-)  (intracellular)
   Genes: NMA1949 or MetaCyc_GI3Q_1792_MONOMER

8. L-glutamine:D-fructose-6-phosphate isomerase (deaminating), EC 2.6.1.16
   L-glutamine zwitterion + beta-D-fructofuranose 6-phosphate(2-) <-> 2-ammonio-2-deoxy-D-glucopyranose 6-phosphate(1-) + L-glutamate  (intracellular)
   Genes: NMA0276 or MetaCyc_GI3Q_269_MONOMER

9. D-glucosamine-6-phosphate aminohydrolase (ketol isomerizing), EC 3.5.99.6
   H2O + 2-ammonio-2-deoxy-D-glucopyranose 6-phosphate(1-) <-> NH4(+) + beta-D-fructofuranose 6-phosphate(2-)  (intracellular)
   Genes: NMA0276

10. alpha-D-Glucose 6-phosphate ketol-isomerase, EC 5.3.1.9
   beta-D-fructofuranose 6-phosphate(2-) <-> alpha-D-glucose 6-phosphate(2-)  (intracellular)
   Genes: NMA1604 or NMA2154 or MetaCyc_GI3Q_1459_MONOMER or MetaCyc_GI3Q_1986_MONOMER

11. ATP:alpha-D-glucose 6-phosphotransferase, EC 2.7.1.1, 2.7.1.2
   H(+) + alpha-D-glucose 6-phosphate(2-) + ADP <-> ATP + alpha-D-glucose  (intracellular)
   Genes: NMA1607

12. Polyphosphate:D-glucose 6-phosphotransferase, EC 2.7.1.63
   an oligophosphate + alpha-D-glucose <-> an oligophosphate + alpha-D-glucose 6-phosphate(2-)  (intracellular)
   Genes: NMA1607

13. ATP:D-fructose 6-phosphotransferase, EC 2.7.1.1, 2.7.1.4
   H(+) + ADP + beta-D-fructofuranose 6-phosphate(2-) <-> beta-D-fructofuranose + ATP  (intracellular)

14. UTP:beta-L-arabinose-1-phosphate uridylyltransferase, EC 2.7.7.37, 2.7.7.64
   H(+) + diphosphate(3-) + UDP-L-arabinose(2-) <-> H(+) + UTP (3-) + beta-L-arabinose 1-phosphate(2-)  (intracellular)
   Genes: MetaCyc_GI3Q_578_MONOMER

15. UDP-N-acetyl-D-glucosamine 2-epimerase, EC 3.2.1.-, 3.2.1.183, 5.1.3.14
   H2O + UDP-N-acetyl-alpha-D-glucosamine(2-) <-> H(+) + UDP + N-acetyl-alpha-D-mannosamine  (intracellular)
   Genes: NMA0199

16. UDP-N-acetyl-D-glucosamine 2-epimerase, EC 5.1.3.14
   UDP-N-acetyl-alpha-D-glucosamine(2-) <-> UDP-N-acetyl-alpha-D-mannosamine  (intracellular)
   Genes: NMA0199 or MetaCyc_GI3Q_193_MONOMER

17. Phosphoenolpyruvate:UDP-N-acetyl-D-glucosamine 1-carboxyvinyl-transferase, EC 2.5.1.7
   UDP-N-acetyl-alpha-D-glucosamine(2-) + phosphoenolpyruvate <-> UDP-N-acetyl-3-O-(1-carboxylatovinyl)-alpha-D-glucosamine + phosphate  (intracellular)
   Genes: NMA0258 or MetaCyc_GI3Q_249_MONOMER

18. UDP-N-acetylmuramate:NADP+ oxidoreductase, EC 1.1.1.158
   H(+) + NADH(2-) + UDP-N-acetyl-3-O-(1-carboxylatovinyl)-alpha-D-glucosamine <-> UDP-N-acetyl-alpha-D-muramate + NAD(+)  (intracellular)
   Genes: NMA1021

19. CDP-4-dehydro-3,6-dideoxy-D-glucose:NAD+ 3-oxydoreductase, EC 1.17.1.1
   H(+) + NADH(2-) + CDP-4-dehydro-6-deoxy-D-glucose(2-) <-> CDP-4-dehydro-3,6-dideoxy-D-glucose(2-) + H2O + NAD(+)  (intracellular)
   Genes: NMA1571

20. CDP-4-dehydro-3,6-dideoxy-D-glucose:NADP+ 3-oxydoreductase, EC 1.17.1.1
   H(+) + CDP-4-dehydro-6-deoxy-D-glucose(2-) + NADPH <-> CDP-4-dehydro-3,6-dideoxy-D-glucose(2-) + H2O + NADP(+)  (intracellular)
   Genes: NMA1571

21. UDP-N-acetylmuramate:NADP+ oxidoreductase, EC 1.1.1.158
   H(+) + UDP-N-acetyl-3-O-(1-carboxylatovinyl)-alpha-D-glucosamine + NADPH <-> NADP(+) + UDP-N-acetyl-alpha-D-muramate  (intracellular)
   Genes: NMA1021 or MetaCyc_GI3Q_945_MONOMER

22. chitobiose N-acetylglucosaminohydrolase, EC 3.2.1.52
   N,N'-diacetylchitobiose + H2O <-> 2 N-acetyl-D-glucosamine  (intracellular)
   Genes: NMA0708 or MetaCyc_GI3Q_661_MONOMER

23. N-acetylmuramate 6-phosphate hydro-lyase (N-acetyl-D-glucosamine 6-phosphate forming), EC 4.2.1.126
   (R)-lactate + N-acetyl-D-glucosamine 6-phosphate <-> N-acetyl-beta-muramate 6-phosphate + H2O  (intracellular)